A KEGG organism pathway
Organism: Buchnera aphidicola (Aphis glycines) (Prokaryotes > Bacteria > Enterobacteria > Buchnera)
Genes are placed on KEGG's reference pathway by orthology. The organism may not use every step.

Reaction sequence 1 (genes listed for only part of it):
1) ADP => dADP. dADP + Thioredoxin disulfide + H2O <=> Thioredoxin + ADP (R02017, EC 1.17.4.1). Catalysed by ribonucleoside-diphosphate reductase alpha chain: IX46_00930; ribonucleoside-diphosphate reductase beta chain: IX46_00925.
2) dADP <=> dATP. Reaction R01137. No gene is listed for this step.
3) New starting compound: GDP => dGDP. dGDP + Thioredoxin disulfide + H2O <=> GDP + Thioredoxin (R02019, EC 1.17.4.1). Catalysed by ribonucleoside-diphosphate reductase alpha chain: IX46_00930; ribonucleoside-diphosphate reductase beta chain: IX46_00925.
4) dGDP <=> dGTP. Reaction R01857. No gene is listed for this step.
5) New starting compound: CDP => dCDP. dCDP + Thioredoxin disulfide + H2O <=> Thioredoxin + CDP (R02024, EC 1.17.4.1). Catalysed by ribonucleoside-diphosphate reductase alpha chain: IX46_00930; ribonucleoside-diphosphate reductase beta chain: IX46_00925.
6) dCDP <=> dCTP. Reaction R02326. No gene is listed for this step.
7) New starting compound: UDP <=> dUDP. dUDP + Thioredoxin disulfide + H2O <=> Thioredoxin + UDP (R02018, EC 1.17.4.1). Catalysed by ribonucleoside-diphosphate reductase alpha chain: IX46_00930; ribonucleoside-diphosphate reductase beta chain: IX46_00925.
8) dUDP <=> dUTP. Reaction R02331. No gene is listed for this step.

Reaction sequence 2 (genes listed for only part of it):
1) UDP <=> dUDP. Reaction R02018 (IX46_00930, IX46_00925), as in step 7 of reaction sequence 1.
2) dUDP <=> dUTP. Reaction R02331. No gene is listed for this step.
3) dUTP => dUMP. dUTP + H2O <=> dUMP + Diphosphate (R02100, EC 3.6.1.23). Catalysed by dUTP diphosphatase: IX46_02895.
4) dUMP => dTMP. dUMP + 5,10-Methylenetetrahydrofolate <=> Dihydrofolate + dTMP (R02101, EC 2.1.1.45). Catalysed by thymidylate synthase: IX46_02275.
5) dTMP => dTDP. ATP + dTMP <=> ADP + dTDP (R02094, EC 2.7.4.9). Catalysed by dTMP kinase: IX46_01825.
6) dTDP <=> dTTP. Reaction R02093. No gene is listed for this step.

Reaction sequence 3 (genes listed for only part of it):
1) IMP => N6-(1,2-Dicarboxyethyl)-AMP. GTP + IMP + L-Aspartate <=> GDP + Orthophosphate + N6-(1,2-Dicarboxyethyl)-AMP (R01135, EC 6.3.4.4). Catalysed by adenylosuccinate synthase: IX46_02925.
2) N6-(1,2-Dicarboxyethyl)-AMP => AMP. N6-(1,2-Dicarboxyethyl)-AMP <=> Fumarate + AMP (R01083, EC 4.3.2.2). Catalysed by adenylosuccinate lyase: IX46_01380.
3) AMP <=> ADP. ATP + AMP <=> 2 ADP (R00127, EC 2.7.4.3). Catalysed by adenylate kinase: adk (IX46_02500).
4) ADP <=> ATP. Reaction R00331. No gene is listed for this step.

Reaction sequence 4 (genes listed for only part of it):
1) UMP <=> UDP. ATP + UMP <=> ADP + UDP (R00158, EC 2.7.4.22). Catalysed by uridylate kinase: IX46_01215.
2) UDP <=> UTP. Reaction R00156. No gene is listed for this step.
3) UTP => CTP. ATP + UTP + Ammonia <=> ADP + Orthophosphate + CTP (R00571, EC 6.3.4.2). Catalysed by CTP synthase: pyrG (IX46_02145). Alternatively: ATP + UTP + L-Glutamine + H2O <=> ADP + Orthophosphate + CTP + L-Glutamate (R00573, EC 6.3.4.2). Catalysed by CTP synthase: pyrG.
4) CTP <=> CDP. Reaction R00570. No gene is listed for this step.

Further reactions:
  Inosine <=> Hypoxanthine. Inosine + Orthophosphate <=> Hypoxanthine + alpha-D-Ribose 1-phosphate (R01863, EC 2.4.2.1). Catalysed by purine-nucleoside phosphorylase: IX46_02790.
  GMP <=> GDP. ATP + GMP <=> ADP + GDP (R00332, EC 2.7.4.8). Catalysed by guanylate kinase: IX46_02240.
  Guanosine <=> Guanine. Guanosine + Orthophosphate <=> Guanine + alpha-D-Ribose 1-phosphate (R02147, EC 2.4.2.1). Catalysed by purine-nucleoside phosphorylase: IX46_02790.
  Hypoxanthine => IMP. IMP + Diphosphate <=> Hypoxanthine + 5-Phospho-alpha-D-ribose 1-diphosphate (R01132, EC 2.4.2.8). Catalysed by hypoxanthine phosphoribosyltransferase: IX46_01020.
  GMP => IMP. IMP + Ammonia + NADP+ <=> GMP + NADPH + H+ (R01134, EC 1.7.1.7). Catalysed by GMP reductase: IX46_01060.
  Deoxyguanosine <=> Guanine. Deoxyguanosine + Orthophosphate <=> Guanine + 2-Deoxy-D-ribose 1-phosphate (R01969, EC 2.4.2.1). Catalysed by purine-nucleoside phosphorylase: IX46_02790.
  Guanine => GMP. GMP + Diphosphate <=> Guanine + 5-Phospho-alpha-D-ribose 1-diphosphate (R01229, EC 2.4.2.22, 2.4.2.8). Catalysed by hypoxanthine phosphoribosyltransferase: IX46_01020; xanthine phosphoribosyltransferase: IX46_01320.
  dGMP <=> dGDP. ATP + dGMP <=> ADP + dGDP (R02090, EC 2.7.4.8). Catalysed by guanylate kinase: IX46_02240.
  CMP <=> CDP. ATP + CMP <=> ADP + CDP (R00512, EC 2.7.4.25). Catalysed by CMP/dCMP kinase: IX46_01610.
  dUMP => dUDP. ATP + dUMP <=> ADP + dUDP (R02098, EC 2.7.4.9). Catalysed by dTMP kinase: IX46_01825.
  dCMP <=> dCDP. ATP + dCMP <=> ADP + dCDP (R01665, EC 2.7.4.25). Catalysed by CMP/dCMP kinase: IX46_01610.
  dCTP => dUTP. dCTP + H2O <=> dUTP + Ammonia (R02325, EC 3.5.4.13). Catalysed by dCTP deaminase: IX46_00555.
  Adenosine <=> Adenine. Adenosine + Orthophosphate <=> Adenine + alpha-D-Ribose 1-phosphate (R01561, EC 2.4.2.1). Catalysed by purine-nucleoside phosphorylase: IX46_02790.
  Xanthine => Xanthosine 5'-phosphate. Xanthosine 5'-phosphate + Diphosphate <=> Xanthine + 5-Phospho-alpha-D-ribose 1-diphosphate (R02142, EC 2.4.2.22, 2.4.2.8). Catalysed by hypoxanthine phosphoribosyltransferase: IX46_01020; xanthine phosphoribosyltransferase: IX46_01320.
  Xanthosine <=> Xanthine. Xanthosine + Orthophosphate <=> Xanthine + alpha-D-Ribose 1-phosphate (R02297, EC 2.4.2.1). Catalysed by purine-nucleoside phosphorylase: IX46_02790.
  Deoxyinosine <=> Hypoxanthine. Deoxyinosine + Orthophosphate <=> Hypoxanthine + 2-Deoxy-D-ribose 1-phosphate (R02748, EC 2.4.2.1). Catalysed by purine-nucleoside phosphorylase: IX46_02790.
  dAMP <=> dADP. ATP + dAMP <=> ADP + dADP (R01547, EC 2.7.4.3). Catalysed by adenylate kinase: adk.
  Deoxyadenosine <=> Adenine. Deoxyadenosine + Orthophosphate <=> Adenine + 2-Deoxy-D-ribose 1-phosphate (R02557, EC 2.4.2.1). Catalysed by purine-nucleoside phosphorylase: IX46_02790.

This pathway is Nucleotide metabolism - Buchnera aphidicola (Aphis glycines).
KEGG pathway baph01232
Class: Pathway map
